Pathway: Cationic antimicrobial peptide (CAMP) resistance - Synechococcus sp. CC9311
KEGG pathway syg01503
Organism: Synechococcus sp. CC9311 (Prokaryotes > Bacteria > Cyanobacteriota > Synechococcus)
The steps and any description are KEGG's general ones. This genome's genes are matched to them by orthology.
Class: Human Diseases > Drug resistance: antimicrobial

Interactions and regulation (reference wiring, genes placed by orthology)
  Key: -> activation, -| inhibition, => induced expression, =| repressed expression, --- binding, -+- dissociation, ..> indirect effect, -/- lost interaction, ... state change.
  sync_1260 [prtC] -| LL-37
  lpxA -> KDO2-lipid A

Genes
  sync_1260: type I secretion target GGXGXDXXX repeat protein [K01406; EC 3.4.24.40]
  amiC (sync_1549): Cell wall hydrolase/autolysin [K01448; EC 3.5.1.28]
  sync_1124: periplasmic serine proteinase [K04771; EC 3.4.21.107]
  sync_0101: efflux transporter, RND family, MFP subunit subfamily [K03585]
  sync_2767: efflux transporter, RND family, MFP subunit subfamily [K03585]
  lpxA (sync_2212): acyl-[acyl-carrier-protein]--UDP-N-acetylglucosamine O-acyltransferase [K00677; EC 2.3.1.129]
